AGORA2 Streptococcus mutans NLML9: Purine synthesis
Organism: Streptococcus mutans NLML9
11 reactions and 11 genes.

reaction | equation | compartment | EC | gene rule | PMID
ADSL1r: adenylsuccinate lyase | N6-(1,2-Dicarboxyethyl)-AMP ⇌ AMP + Fumarate | cytosol | 4.3.2.2 | (SMU72_RS08500 or WP_002266375.1) or (WP_002266375.1 or SMU72_RS08500) | -
ADSL2r: adenylosuccinate lyase | (S)-2-[5-Amino-1-(5-phospho-D-ribosyl)imidazole-4-carboxamido]succinate ⇌ 5-Amino-1-(5-Phospho-D-ribosyl)imidazole-4-carboxamide + Fumarate | cytosol | 4.3.2.2 | (WP_002266375.1 or SMU72_RS08500) or (SMU72_RS08500 or WP_002266375.1) | -
AICART: Phosphoribosylaminoimidazolecarboxamide Formyltransferase | 10-Formyltetrahydrofolate + 5-Amino-1-(5-Phospho-D-ribosyl)imidazole-4-carboxamide ⇌ 5-Formamido-1-(5-phospho-D-ribosyl)imidazole-4-carboxamide + 5,6,7,8-Tetrahydrofolate | cytosol | 2.1.2.3 | 857127.3.1243_12.peg | -
IMPC: IMP Cyclohydrolase | Water + IMP ⇌ 5-Formamido-1-(5-phospho-D-ribosyl)imidazole-4-carboxamide | cytosol | 2.1.2.3, 3.5.4.10 | 857127.3.1243_12.peg | -
GLUPRT: Glutamine Phosphoribosyldiphosphate Amidotransferase | L-glutamine + Water + 5-Phospho-alpha-D-ribose 1-diphosphate → L-glutamate + Diphosphate + 5-Phospho-beta-D-ribosylamine | cytosol | 2.4.2.14 | 857127.3.1239.peg | -
PRAGS: phosphoribosylglycinamide synthetase | ATP + Glycine + 5-Phospho-beta-D-ribosylamine → ADP + N1-(5-Phospho-D-ribosyl)glycinamide + proton + hydrogenphosphate | cytosol | 6.3.4.13 | 857127.3.223.peg | -
GARFTi: phosphoribosylglycinamide formyltransferase, irreversible | 10-Formyltetrahydrofolate + N1-(5-Phospho-D-ribosyl)glycinamide → N2-Formyl-N1-(5-phospho-D-ribosyl)glycinamide + proton + 5,6,7,8-Tetrahydrofolate | cytosol | 2.1.2.2 | 857127.3.1241_3.peg | -
PRFGS: Phosphoribosylformylglycinamidine Synthase | ATP + N2-Formyl-N1-(5-phospho-D-ribosyl)glycinamide + L-glutamine + Water → ADP + 2-(Formamido)-N1-(5-phospho-D-ribosyl)acetamidine + L-glutamate + proton + hydrogenphosphate | cytosol | 6.3.5.3 | 857127.3.1237_5_6.peg or 857127.3.1237_5_6.peg | -
PRAIS: phosphoribosylaminoimidazole synthase | ATP + 2-(Formamido)-N1-(5-phospho-D-ribosyl)acetamidine → ADP + 5-amino-1-(5-phospho-D-ribosyl)imidazole + 2 proton + hydrogenphosphate | cytosol | 6.3.3.1 | 857127.3.1240_8.peg | -
AIRC4: Phosphoribosylaminoimidazole carboxylase | 5-amino-1-(5-phospho-D-ribosyl)imidazole + ATP + Bicarbonate → 5-amino-1-(5-phospho-D-ribosyl)imidazole-4-carboxylate + ADP + proton + hydrogenphosphate | cytosol | 4.1.1.21 | 857127.3.225_22.peg or 857127.3.226_9.peg | -
PRASCSi: phosphoribosylaminoimidazolesuccinocarboxamide synthase | 5-amino-1-(5-phospho-D-ribosyl)imidazole-4-carboxylate + L-aspartate + ATP → (S)-2-[5-Amino-1-(5-phospho-D-ribosyl)imidazole-4-carboxamido]succinate + ADP + proton + hydrogenphosphate | cytosol | 6.3.2.6 | 857127.3.1236_10.peg | -

Genes: SMU72_RS08500, WP_002266375.1, 857127.3.1243_12.peg, 857127.3.225_22.peg, 857127.3.226_9.peg, 857127.3.1241_3.peg, 857127.3.1239.peg, 857127.3.223.peg, 857127.3.1240_8.peg, 857127.3.1236_10.peg, 857127.3.1237_5_6.peg